Lysine metabolism in an organism or community that the file does not name
Subsystem of Leaf187 (apachecolab/GEM-Generation-Pipeline), a genome-scale metabolic model of an organism or community that the file does not name. It holds 13 reactions and 11 genes.

reaction | equation | compartment | EC | gene rule | PMID
DHDPS: Dihydrodipicolinate synthase | L-Aspartate 4-semialdehyde + Pyruvate -> 2,3-Dihydrodipicolinate + 2 H_2O + H+ | cytosol | - | WP_023467119.1 | -
DHDPRx_r: Dihydrodipicolinate reductase (NADH) reversible | 2,3-Dihydrodipicolinate + H+ + NADH -> NAD+ + 2,3,4,5-Tetrahydrodipicolinate | cytosol | 1.3.1.26 | WP_023467121.1 | -
THDPS: Tetrahydrodipicolinate succinylase | H_2O + Succinyl-CoA + 2,3,4,5-Tetrahydrodipicolinate -> CoA + N-Succinyl-2-L-amino-6-oxoheptanedioate | cytosol | 2.3.1.117 | WP_029340774.1 | -
SDPTA: Succinyldiaminopimelate transaminase | 2-Oxoglutarate + N-Succinyl-LL-2,6-diaminoheptanedioate <-> L-Glutamate + N-Succinyl-2-L-amino-6-oxoheptanedioate | cytosol | 2.6.1.17 | WP_055969816.1 | -
ADAPAT: E N-acetyl-L,L-diaminopimelate aminotransferase | L-Glutamate + N-Acetyl-L-2-amino-6-oxopimelate <-> 2-Oxoglutarate + N6-Acetyl-LL-2,6-diaminoheptanedioate | cytosol | 2.6.1.- | - | -
DAPDA: N-acetyl-L,L-diaminopimelate deacetylase | H_2O + N6-Acetyl-LL-2,6-diaminoheptanedioate <-> LL-2,6-Diaminoheptanedioate + Acetate | cytosol | 3.5.1.47 | WP_055966589.1 | -
ADPDA: N6 acetyl LL 2 6 diaminoheptanedioate amidohydrolase | N6 Acetyl LL 2 6 diaminopimelate + H_2O <-> LL-2,6-Diaminoheptanedioate + Acetate | cytosol | - | WP_055968674.1 | -
DAPE: Diaminopimelate epimerase | LL-2,6-Diaminoheptanedioate <-> Meso-2,6-Diaminoheptanedioate | cytosol | 5.1.1.7 | WP_055966600.1 | -
DAPDC: Diaminopimelate decarboxylase | Meso-2,6-Diaminoheptanedioate + H+ -> CO_2 + L-Lysine | cytosol | 4.1.1.20 | WP_055966603.1 | -
LYSDC: Lysine decarboxylase | H+ + L-Lysine -> 1,5-Diaminopentane + CO_2 | cytosol | 4.1.1.18 | WP_055966576.1 | -
APTA1i: Acetyl L L diaminopimelate aminotransferase | N Acetyl L 2 amino 6 oxopimelate + L-Glutamate -> N6 Acetyl LL 2 6 diaminopimelate + 2-Oxoglutarate | cytosol | - | - | -
DHDPRy: Dihydrodipicolinate reductase (NADPH) | 2,3-Dihydrodipicolinate + H+ + NADPH -> NADP+ + 2,3,4,5-Tetrahydrodipicolinate | cytosol | 1.3.1.26 | WP_023467121.1 | -
SDPDS: Succinyl-diaminopimelate desuccinylase | H_2O + N-Succinyl-LL-2,6-diaminoheptanedioate -> LL-2,6-Diaminoheptanedioate + Succinate | cytosol | 3.5.1.18 | WP_055968804.1 or WP_055969717.1 | -